Aquifex_aeolicus_VF5_SEED_model (dengxiao01/model_contorl): Arginine and proline metabolism
Organism: Aquifex aeolicus VF5
14 reactions and 16 genes.
The model file names no subsystems; reactions are grouped by the subsystem or pathway that their identifiers have in BiGG, VMH, KEGG or MetaCyc, so a group may be only a fragment of its pathway.

- L-glutamyl 5-phosphate + ADP <-> ATP + L-glutamate in the cytoplasm. mnxr100277c3 (EC 2.7.2.11), encoded by peg.788.
- 2-oxoglutarate + (4S)-4-hydroxy-L-glutamate <-> L-glutamate + 4-hydroxy-2-oxoglutarate in the cytoplasm. mnxr148082c3 (EC 2.6.1.23), encoded by peg.1365.
- acetyl-CoA + L-glutamate -> H(+) + CoA + N-acetyl-L-glutamate in the cytoplasm. mnxr190531c3 (EC 2.3.1.1, 2.3.1.183, 6.3.4.16), encoded by peg.678.
- N-acetyl-L-glutamyl 5-phosphate + ADP <-> ATP + N-acetyl-L-glutamate in the cytoplasm. mnxr95256c3 (EC 2.7.2.8), encoded by peg.1432.
- (S)-1-pyrroline-5-carboxylate + 2 H(+) + NADPH <-> L-proline + NADP(+) in the cytoplasm. mnxr102302c3 (EC 1.5.1.2), encoded by peg.128.
- H(+) + fumarate + L-arginine <-> N-(L-Arginino)succinate in the cytoplasm. mnxr138059c3 (EC 4.3.2.1), encoded by peg.962.
- L-aspartate + ATP + L-citrulline <-> diphosphate + N-(L-Arginino)succinate + AMP in the cytoplasm. mnxr138060c3 (EC 6.3.4.5), encoded by peg.792.
- S-methyl-5-thio-alpha-D-ribose 1-phosphate <-> S-methyl-5-thio-D-ribulose 1-phosphate in the cytoplasm. mnxr188460c3 (EC 5.3.1.23), encoded by peg.1463.
- S-methyl-5-thio-D-ribulose 1-phosphate -> 5-methylsulfanyl-2,3-dioxopentyl phosphate + H2O in the cytoplasm. mnxr125830c3 (EC 4.2.1.109), encoded by peg.1372.
- (S)-S-adenosyl-L-methionine + H(+) -> S-adenosyl 3-(methylsulfanyl)propylamine + CO2 in the cytoplasm. mnxr190583c3 (EC 4.1.1.19, 4.1.1.50), encoded by peg.190.
- N-acetyl-L-glutamyl 5-phosphate + H(+) + NADPH -> N-acetyl-L-glutamate 5-semialdehyde + NADP(+) + phosphate in the cytoplasm. mnxr95530c3 (EC 1.2.1.38), encoded by peg.1307.
- L-glutamine + 2 ATP + hydrogencarbonate + H2O -> carbamoyl phosphate + 2 H(+) + 2 ADP + L-glutamate + phosphate in the cytoplasm. mnxr96485c3 (EC 6.3.4.16, 6.3.5.5), encoded by (peg.1453 and peg.302) or (peg.302 and peg.812).
- carbamoyl phosphate + L-ornithine -> H(+) + L-citrulline + phosphate in the cytoplasm. mnxr102137c3 (EC 2.1.3.3, 2.1.3.6), encoded by peg.1188.
- L-glutamyl 5-phosphate + H(+) + NADPH -> L-glutamate 5-semialdehyde + NADP(+) + phosphate in the cytoplasm. mnxr99896c3 (EC 1.2.1.41), encoded by peg.744.

Genes: peg.788, peg.1188, peg.128, peg.1372, peg.962, peg.792, peg.1365, peg.1463, peg.678, peg.190, peg.1432, peg.1307, peg.1453, peg.302, peg.812, peg.744